AA2 (Toepfer-Lab/C7-maize-syncom): Threonine and Lysine Metabolism
Organism: an organism or community that the file does not name
17 reactions and 25 genes.
The model file names no subsystems; reactions are grouped by the subsystem or pathway that their identifiers have in BiGG, VMH, KEGG or MetaCyc, so a group may be only a fragment of its pathway.

1. Aminopropanol dehydrogenase reversible (APPLDHr), EC 1.1.1.75, 2.3.1.37
   Aminoacetone + H+ + NADH <=> 1-Aminopropan-2-ol + NAD+  (cytosol)
   Genes: WP_079213586.1
   Rhea 16517, 16518; KEGG R03759; MetaNetX MNXR95894

2. Aspartate kinase (ASPK), EC 2.7.2.4
   L-Aspartate + ATP <=> 4-Phospho-L-aspartate + ADP  (cytosol)
   Genes: WP_007871981.1
   Rhea 23776, 23777; KEGG R00480; MetaNetX MNXR96085

3. Aspartate-semialdehyde dehydrogenase (ASAD), EC 1.2.1.11
   L-Aspartate 4-semialdehyde + NADP+ + Phosphate <=> 4-Phospho-L-aspartate + H+ + NADPH  (cytosol)
   Genes: WP_007877766.1
   Rhea 24284, 24285; KEGG R02291; MetaNetX MNXR96039

4. L-allo-threonine dehydrogenase (ATHRDHr), EC 1.1.1.381
   L-Allo-threonine + NADP+ <=> L-2-Amino-3-oxobutanoate + H+ + NADPH  (cytosol)
   Genes: WP_079212435.1
   Rhea 30055, 30056; KEGG R10851; MetaNetX MNXR96121

5. Homoserine dehydrogenase (NADPH) (HSDy), EC 1.1.1.3
   L-Homoserine + NADP+ <=> L-Aspartate 4-semialdehyde + H+ + NADPH  (cytosol)
   Genes: WP_079211998.1
   Rhea 15761, 15762; KEGG R01775; MetaNetX MNXR100734

6. Dihydrodipicolinate synthase (DHDPS)
   L-Aspartate 4-semialdehyde + Pyruvate => 2,3-Dihydrodipicolinate + 2 H2O + H+  (cytosol)
   Genes: WP_079210941.1 or WP_079211218.1 or WP_079211689.1 or WP_079212485.1 or WP_079213627.1 or WP_167377106.1
   Rhea 14845, 14846; MetaNetX MNXR125801

7. Dihydrodipicolinate reductase (NADPH) (DHDPRy), EC 1.3.1.26
   2,3-Dihydrodipicolinate + H+ + NADPH => NADP+ + 2,3,4,5-Tetrahydrodipicolinate  (cytosol)
   Genes: WP_079212230.1
   MetaNetX MNXR134418

8. Tetrahydrodipicolinate succinylase (THDPS), EC 2.3.1.117
   H2O + Succinyl-CoA + 2,3,4,5-Tetrahydrodipicolinate => CoA + N-Succinyl-2-L-amino-6-oxoheptanedioate  (cytosol)
   Genes: WP_007876401.1
   Rhea 17325, 17326; KEGG R04365; MetaNetX MNXR104806

9. Succinyldiaminopimelate transaminase (SDPTA), EC 2.6.1.17
   2-Oxoglutarate + N-Succinyl-LL-2,6-diaminoheptanedioate <=> L-Glutamate + N-Succinyl-2-L-amino-6-oxoheptanedioate  (cytosol)
   Genes: WP_064320155.1 or WP_079213773.1
   Rhea 11960, 11961; KEGG R04475; MetaNetX MNXR104301

10. Homoserine kinase (HSK), EC 2.7.1.39
   ATP + L-Homoserine => ADP + H+ + O-Phospho-L-homoserine  (cytosol)
   Genes: WP_079211594.1
   Rhea 13985, 13986; KEGG R01771; MetaNetX MNXR100737

11. Threonine synthase (THRS), EC 4.2.3.1
   H2O + O-Phospho-L-homoserine => Phosphate + L-Threonine  (cytosol)
   Genes: WP_079211597.1
   Rhea 10840, 10841; KEGG R01466; MetaNetX MNXR104846

12. Threonine aldolase (THRA), EC 4.1.2.48, 4.1.2.5
   L-Threonine => Acetaldehyde + Glycine  (cytosol)
   Genes: WP_079211734.1 or WP_079213214.1
   Rhea 19625, 19626; KEGG R00751; MetaNetX MNXR104833

13. Succinyl-diaminopimelate desuccinylase (SDPDS), EC 3.5.1.18
   H2O + N-Succinyl-LL-2,6-diaminoheptanedioate => LL-2,6-Diaminoheptanedioate + Succinate  (cytosol)
   Genes: WP_079212220.1 or WP_247645044.1
   Rhea 22608, 22609; KEGG R02734; MetaNetX MNXR104300

14. Diaminopimelate epimerase (DAPE), EC 5.1.1.7
   LL-2,6-Diaminoheptanedioate <=> Meso-2,6-Diaminoheptanedioate  (cytosol)
   Genes: WP_079212429.1
   Rhea 15393, 15394; KEGG R02735; MetaNetX MNXR97143

15. Diaminopimelate decarboxylase (DAPDC), EC 4.1.1.20
   Meso-2,6-Diaminoheptanedioate + H+ => CO2 + L-Lysine  (cytosol)
   Genes: WP_007872067.1
   Rhea 15101, 15102; KEGG R00451; MetaNetX MNXR97141

16. Lysine decarboxylase (LYSDC), EC 4.1.1.18
   H+ + L-Lysine => 1,5-Diaminopentane + CO2  (cytosol)
   Genes: WP_079211573.1 or WP_112805487.1
   Rhea 22352, 22353; KEGG R00462; MetaNetX MNXR101256

17. L-allo-Threonine Aldolase (THRA2)
   L-Allo-threonine => Acetaldehyde + Glycine  (cytosol)
   Genes: WP_079211734.1 or WP_079213214.1